# beta-Lactam resistance - Rhodococcus sp. JVH1
KEGG pathway rhoj01501
Organism: Rhodococcus sp. JVH1 (Prokaryotes > Bacteria > Actinomycetota > Rhodococcus)
The steps and any description are KEGG's general ones. This genome's genes are matched to them by orthology.
Only part of this genome's gene assignments is listed here.
Class: Human Diseases > Drug resistance: antimicrobial

Interactions and regulation (reference wiring, genes placed by orthology):
Key: -> activation, -| inhibition, => induced expression, =| repressed expression, --- binding, -+- dissociation, ..> indirect effect, -/- lost interaction, ... state change.
beta-Lactam antibiotics -| JVH1_32255 [ftsI]
beta-Lactam antibiotics -> JVH1_14770 [oppA] group (JVH1_14770 [oppA], JVH1_14765 [oppB], JVH1_14760 [oppC], JVH1_14755 [oppF]) (indirect effect)
beta-Lactam antibiotics -> JVH1_00255 [blaR1]
JVH1_00255 [blaR1] -| JVH1_00250 [blaI]
JVH1_14770 [oppA] group -> JVH1_10325 [nagZ] (indirect effect)
JVH1_10325 [nagZ] -| JVH1_00250 [blaI] (indirect effect)

Genes:
JVH1_10325: beta-N-acetylhexosaminidase [K01207; EC 3.2.1.52]
JVH1_00250: BlaI family transcriptional regulator, penicillinase repressor [K02171]
JVH1_00255: bla regulator protein blaR1 [K02172]
JVH1_32255: cell division protein FtsI (penicillin-binding protein 3) [K03587; EC 3.4.16.4]
JVH1_14755: oligopeptide transport system ATP-binding protein [K10823]
JVH1_14770: oligopeptide transport system substrate-binding protein [K15580]
JVH1_14765: oligopeptide transport system permease protein [K15581]
JVH1_14760: oligopeptide transport system permease protein [K15582]

Modules complete in this genome:
beta-Lactam resistance, Bla system (M00627)
